Exchange/demand reaction in Aeromonas veronii AER397
Subsystem of AGORA2 Aeromonas veronii AER397, a genome-scale metabolic model of Aeromonas veronii AER397, version 2.01. It holds 170 reactions and 113 genes.

reaction | equation | compartment | EC | gene rule | PMID
Demand for ATP, Cytosolic | ATP + H2O -> ADP + H+ + phosphate | cytosol | - | - | -
DNA replication | -> DNA replication | cytosol | - | (HMPREF1169_RS13295 or WP_005353832.1) and HMPREF1169_RS08465 and unknown gene and HMPREF1169_RS18570 and HMPREF1169_RS09865 and unknown gene and HMPREF1169_RS18155 and (HMPREF1169_RS18560 or WP_005355782.1) and HMPREF1169_RS18575 and HMPREF1169_RS14010 and HMPREF1169_RS04505 and HMPREF1169_RS15980 and HMPREF1169_RS04510 and unknown gene and HMPREF1169_RS15985 and HMPREF1169_RS03685 and HMPREF1169_RS17820 and HMPREF1169_RS03695 and (WP_005352118.1 or HMPREF1169_RS09140) and HMPREF1169_RS16430 and unknown gene and (WP_005349079.1 or HMPREF1169_RS01665 or HMPREF1169_RS01695) and HMPREF1169_RS03390 | -
Protein biosynthesis | -> Protein biosynthesis | cytosol | - | HMPREF1169_RS01470 and HMPREF1169_RS01225 and HMPREF1169_RS17645 and unknown genes and HMPREF1169_RS17530 and HMPREF1169_RS20040 and HMPREF1169_RS17555 and HMPREF1169_RS06575 and HMPREF1169_RS00575 and HMPREF1169_RS17610 and HMPREF1169_RS09110 and HMPREF1169_RS02340 and HMPREF1169_RS17625 and HMPREF1169_RS09200 and HMPREF1169_RS03590 and HMPREF1169_RS02805 and HMPREF1169_RS17620 and HMPREF1169_RS09120 and HMPREF1169_RS17565 and (WP_005356229.1 or HMPREF1169_RS19625) and HMPREF1169_RS17615 and HMPREF1169_RS17600 and HMPREF1169_RS19155 and HMPREF1169_RS17570 and unknown gene and HMPREF1169_RS17535 and HMPREF1169_RS20045 and HMPREF1169_RS17605 and unknown gene and HMPREF1169_RS17650 and HMPREF1169_RS11540 and HMPREF1169_RS19150 and HMPREF1169_RS17640 and HMPREF1169_RS08825 and HMPREF1169_RS03315 and unknown gene and HMPREF1169_RS16945 and unknown gene and HMPREF1169_RS01465 and HMPREF1169_RS17520 and HMPREF1169_RS01280 and HMPREF1169_RS09105 and HMPREF1169_RS17585 and HMPREF1169_RS07065 and (HMPREF1169_RS08615 or HMPREF1169_RS17825) and HMPREF1169_RS08415 and HMPREF1169_RS06280 and HMPREF1169_RS01705 and HMPREF1169_RS14000 and HMPREF1169_RS17580 and HMPREF1169_RS17560 and HMPREF1169_RS17630 and HMPREF1169_RS20050 and HMPREF1169_RS02155 and HMPREF1169_RS20090 and (HMPREF1169_RS13635 or HMPREF1169_RS18365) and HMPREF1169_RS08830 and HMPREF1169_RS01210 and HMPREF1169_RS01475 and HMPREF1169_RS16950 and HMPREF1169_RS17575 and HMPREF1169_RS17590 and HMPREF1169_RS05060 and HMPREF1169_RS17595 and HMPREF1169_RS01295 and HMPREF1169_RS17635 and HMPREF1169_RS19010 and HMPREF1169_RS18055 and (HMPREF1169_RS17325 or HMPREF1169_RS03505) and HMPREF1169_RS17540 and HMPREF1169_RS17550 and HMPREF1169_RS19005 and HMPREF1169_RS20095 and HMPREF1169_RS18595 and HMPREF1169_RS17275 and HMPREF1169_RS14110 | -
RNA transcription | -> RNA transcription | cytosol | - | unknown gene and (nusA or HMPREF1169_RS02785) and unknown gene and HMPREF1169_RS20055 and HMPREF1169_RS15795 and unknown gene and (WP_005339313.1 or HMPREF1169_RS18600) and HMPREF1169_RS01220 and (rnc or HMPREF1169_RS14645) and HMPREF1169_RS09760 and (rpoD or HMPREF1169_RS01690) and HMPREF1169_RS17525 and HMPREF1169_RS20060 | -
Boundary reactions, cytosol, leaves the system: 2-(Hydroxymethyl)phenol; 4-Hydroxy-benzyl alcohol; 5-deoxyribose; S-Adenosyl-4-methylthio-2-oxobutanoate; Hydroquinone; Sodium; Biotin; 5-Deoxyadenosine; KDO(2)-lipid IV(A) with laurate; [ThiS protein].
Boundary reactions, cytosol, both ways: 4,5-dihydroxy-2,3-pentanedione; Produced biomass; Sulfur; Thiocarboxy-[ThiS protein].
Boundary reactions, extracellular space, both ways: 1,5-Diaminopentane; 2-Demethylmenaquinone 8; 2-Hydroxyphenylacetate; L-dopa; 5-Fluorouracil; chenodeoxycholate; Acetate; Acetaldehyde; N-acetyl-D-glucosamine; (R)-Acetoin; Adenosylcobalamin; L-alanine; L-alanyl-L-aspartate; L-alanyl-L-glutamine; L-alanyl-L-glutamate; L-alanylglycine; L-alanyl-L-histidine; L-alanyl-L-leucine; L-alanyl-L-threonine; Arbutin; L-arginine; Arsenobetaine; L-aspartate; Biotin; calcium(2+); Cob(I)alamin; Cob(II)alamin; Cadmium; L-cysteinylglycine; Cholate; Citrate; Chloride; Carbon dioxide; Co2+; cytosine; Cu2+; deoxycholic acid; Gemcitabine; 2,2-Difluorodeoxyuridine; glycochenodeoxycholate; Dopamine; 2-deoxy-D-ribose; Ethanol; 5-Fluorocytosine; Fe2+; Fe3+; Ferrichrome; Formate; D-Fructose; L-Fucose 1-phosphate; Fumarate; D-Glucose 6-phosphate; D-Galactose; galactitol; D-Glucosamine; glycolaldehyde; glycocholate; D-glucose; L-glutamine; L-glutamate; Glycine; Glycyl-L-asparagine; Glycyl-L-aspartate; glycine betaine; Glycerol; Glycerol 3-phosphate; Gly-Cys; Glycyl-L-glutamine; Glycyl-L-glutamate; Glycylleucine; Glycyl-L-methionine; Glycylphenylalanine; Glycylproline; Glycyl-L-tyrosine; proton; Water; Hexadecanoate (n-C16:0); Hg2+; L-histidine; Hypoxanthine; L-isoleucine; Indole; potassium; D-lactate; Lactulose; L-leucine; L-lysine; L-malate; Maltose; Maltohexaose; maltotriose; D-Mannose; D-Mannose 6-phosphate; mannotriose (beta-1,4); methanol; D-Methionine; L-methionine; L-methionyl-L-alanine; L-methionine-R-sulfoxide; L-Methionine Sulfoxide; magnesium; Mn2+; D-Mannitol; Menaquinone 8; Sodium; Ammonium; NMN; Nitrite; Nitrate; O2; octadecanoate (n-C18:0); Ornithine; Lead; p-Cresol; L-phenylalanine; Protoheme; hydrogenphosphate; Pimelate; (R)-Pantothenate; Diphosphate; Phenylpropanoate; L-proline; Putrescine; R406; R788 (Fostamatinib); D-ribose; Riboflavin; Salicin; D-glucitol; L-serine; Siroheme; sulfate; Spermidine; Stachyose; Succinate; Sucrose; Taurine; taurocholate; taurochenodeoxycholate; Taurodeoxycholic acid; Thiamin; L-threonine; trimethylamine; Trimethylamine N-oxide; Trehalose; L-tryptophan; tetradecanoate (n-C14:0); L-tyrosine; uracil; L-valine.
Boundary reactions, extracellular space, both ways: Xanthine; Zinc.